guanosine deoxyribonucleotides de novo biosynthesis II in Dyadobacter sp. SG02
Subsystem of Dyadobacter_sp_SG02 (AuReMe/HoloInteract), a genome-scale metabolic model of Dyadobacter sp. SG02. It holds 3 reactions and 4 genes.

1. ribonucleoside-diphosphate reductase subunit alpha (GDPREDUCT-RXN)
   GDP + a reduced thioredoxin → dGDP + an oxidized thioredoxin + H2O  (cytosol)
   Genes: (BMW93_RS22265) or (BMW93_RS29165) or (BMW93_RS22385)

2. nucleoside-diphosphate kinase (DGDPKIN-RXN)
   ATP + dGDP → ADP + dGTP  (cytosol)
   Genes: BMW93_RS19475

3. ribonucleoside-diphosphate reductase subunit alpha (RXN0-748)
   GDP + a reduced NrdH glutaredoxin-like protein → dGDP + an oxidized NrdH glutaredoxin-like protein + H2O  (cytosol)
   Genes: (BMW93_RS22265) or (BMW93_RS29165) or (BMW93_RS22385)

Genes: BMW93_RS19475, BMW93_RS22265, BMW93_RS29165, BMW93_RS22385